Pathway: Fatty acid metabolism - Actinia tenebrosa (Australian red waratah sea anemone)
KEGG pathway aten01212
Organism: Actinia tenebrosa (Australian red waratah sea anemone) (Eukaryotes > Animals > other Eumetazoa > Cnidarians)
Genes are placed on KEGG's reference pathway by orthology. The organism may not use every step.
Class: Pathway map

[Fatty acid biosynthesis, elongation (module M00083, complete in this genome)]
Step 1: Acetyl-[acyl-carrier protein] + Malonyl-[acyl-carrier protein] => Acetoacetyl-[acp]. Acetyl-[acyl-carrier protein] + Malonyl-[acyl-carrier protein] <=> Acetoacetyl-[acp] + CO2 + Acyl-carrier protein (R04355, EC 2.3.1.179, 2.3.1.85). Catalysed by fatty acid synthase, animal type: 116299530; 3-oxoacyl-[acyl-carrier-protein] synthase II: 116299564.
Step 2: Acetoacetyl-[acp] => (3R)-3-Hydroxybutanoyl-[acyl-carrier protein]. (3R)-3-Hydroxybutanoyl-[acyl-carrier protein] + NADP+ <=> Acetoacetyl-[acp] + NADPH + H+ (R04533, EC 2.3.1.85, 1.1.1.-). Catalysed by fatty acid synthase, animal type: 116299530; carbonyl reductase 4 / 3-oxoacyl-[acyl-carrier protein] reductase beta subunit: 116308044.
Step 3: (3R)-3-Hydroxybutanoyl-[acyl-carrier protein] => But-2-enoyl-[acyl-carrier protein]. (3R)-3-Hydroxybutanoyl-[acyl-carrier protein] <=> But-2-enoyl-[acyl-carrier protein] + H2O (R04428, EC 2.3.1.85, 4.2.1.-). Catalysed by fatty acid synthase, animal type: 116299530; 3-hydroxyacyl-thioester dehydratase, animal type: 116299329.
Step 4: But-2-enoyl-[acyl-carrier protein] => Butyryl-[acp]. Butyryl-[acp] + NADP+ <=> But-2-enoyl-[acyl-carrier protein] + NADPH + H+ (R04430, EC 2.3.1.85, 1.3.1.-). Catalysed by fatty acid synthase, animal type: 116299530; mitochondrial enoyl-[acyl-carrier protein] reductase / trans-2-enoyl-CoA reductase: 116288041.
Step 5: Butyryl-[acp] + Malonyl-[acyl-carrier protein] => 3-Oxohexanoyl-[acp]. Butyryl-[acp] + Malonyl-[acyl-carrier protein] <=> 3-Oxohexanoyl-[acp] + CO2 + Acyl-carrier protein (R04952, EC 2.3.1.179, 2.3.1.85). Catalysed by fatty acid synthase, animal type: 116299530; 3-oxoacyl-[acyl-carrier-protein] synthase II: 116299564.
Step 6: 3-Oxohexanoyl-[acp] => (3R)-3-Hydroxyhexanoyl-[acyl-carrier protein]. (3R)-3-Hydroxyhexanoyl-[acyl-carrier protein] + NADP+ <=> 3-Oxohexanoyl-[acp] + NADPH + H+ (R04953, EC 2.3.1.85, 1.1.1.-). Catalysed by fatty acid synthase, animal type: 116299530; carbonyl reductase 4 / 3-oxoacyl-[acyl-carrier protein] reductase beta subunit: 116308044.
Step 7: (3R)-3-Hydroxyhexanoyl-[acyl-carrier protein] => trans-Hex-2-enoyl-[acp]. (3R)-3-Hydroxyhexanoyl-[acyl-carrier protein] <=> trans-Hex-2-enoyl-[acp] + H2O (R04954, EC 2.3.1.85, 4.2.1.-). Catalysed by fatty acid synthase, animal type: 116299530; 3-hydroxyacyl-thioester dehydratase, animal type: 116299329.
Step 8: trans-Hex-2-enoyl-[acp] => Hexanoyl-[acp]. Hexanoyl-[acp] + NADP+ <=> trans-Hex-2-enoyl-[acp] + NADPH + H+ (R04956, EC 2.3.1.85, 1.3.1.-). Catalysed by fatty acid synthase, animal type: 116299530; mitochondrial enoyl-[acyl-carrier protein] reductase / trans-2-enoyl-CoA reductase: 116288041.
Step 9: Hexanoyl-[acp] + Malonyl-[acyl-carrier protein] => 3-Oxooctanoyl-[acp]. Hexanoyl-[acp] + Malonyl-[acyl-carrier protein] <=> 3-Oxooctanoyl-[acp] + CO2 + Acyl-carrier protein (R04957, EC 2.3.1.179, 2.3.1.85). Catalysed by fatty acid synthase, animal type: 116299530; 3-oxoacyl-[acyl-carrier-protein] synthase II: 116299564.
Step 10: 3-Oxooctanoyl-[acp] => (3R)-3-Hydroxyoctanoyl-[acyl-carrier protein]. (3R)-3-Hydroxyoctanoyl-[acyl-carrier protein] + NADP+ <=> 3-Oxooctanoyl-[acp] + NADPH + H+ (R04536, EC 2.3.1.85, 1.1.1.-). Catalysed by fatty acid synthase, animal type: 116299530; carbonyl reductase 4 / 3-oxoacyl-[acyl-carrier protein] reductase beta subunit: 116308044.
Step 11: (3R)-3-Hydroxyoctanoyl-[acyl-carrier protein] => trans-Oct-2-enoyl-[acp]. (3R)-3-Hydroxyoctanoyl-[acyl-carrier protein] <=> trans-Oct-2-enoyl-[acp] + H2O (R04537, EC 2.3.1.85, 4.2.1.-). Catalysed by fatty acid synthase, animal type: 116299530; 3-hydroxyacyl-thioester dehydratase, animal type: 116299329.
Step 12: trans-Oct-2-enoyl-[acp] => Octanoyl-[acp]. Octanoyl-[acp] + NADP+ <=> trans-Oct-2-enoyl-[acp] + NADPH + H+ (R04959, EC 2.3.1.85, 1.3.1.-). Catalysed by fatty acid synthase, animal type: 116299530; mitochondrial enoyl-[acyl-carrier protein] reductase / trans-2-enoyl-CoA reductase: 116288041.
Step 13: Octanoyl-[acp] + Malonyl-[acyl-carrier protein] => 3-Oxodecanoyl-[acp]. Octanoyl-[acp] + Malonyl-[acyl-carrier protein] <=> 3-Oxodecanoyl-[acp] + CO2 + Acyl-carrier protein (R04960, EC 2.3.1.179, 2.3.1.85). Catalysed by fatty acid synthase, animal type: 116299530; 3-oxoacyl-[acyl-carrier-protein] synthase II: 116299564.
Step 14: 3-Oxodecanoyl-[acp] => (3R)-3-Hydroxydecanoyl-[acyl-carrier protein]. (3R)-3-Hydroxydecanoyl-[acyl-carrier protein] + NADP+ <=> 3-Oxodecanoyl-[acp] + NADPH (R04534, EC 2.3.1.85, 1.1.1.-). Catalysed by fatty acid synthase, animal type: 116299530; carbonyl reductase 4 / 3-oxoacyl-[acyl-carrier protein] reductase beta subunit: 116308044.
Step 15: (3R)-3-Hydroxydecanoyl-[acyl-carrier protein] => trans-Dec-2-enoyl-[acp]. (3R)-3-Hydroxydecanoyl-[acyl-carrier protein] <=> trans-Dec-2-enoyl-[acp] + H2O (R04535, EC 2.3.1.85, 4.2.1.-). Catalysed by fatty acid synthase, animal type: 116299530; 3-hydroxyacyl-thioester dehydratase, animal type: 116299329.
Step 16: trans-Dec-2-enoyl-[acp] => Decanoyl-[acp]. Decanoyl-[acp] + NADP+ <=> trans-Dec-2-enoyl-[acp] + NADPH + H+ (R04962, EC 2.3.1.85, 1.3.1.-). Catalysed by fatty acid synthase, animal type: 116299530; mitochondrial enoyl-[acyl-carrier protein] reductase / trans-2-enoyl-CoA reductase: 116288041.
Step 17: Decanoyl-[acp] + Malonyl-[acyl-carrier protein] => 3-Oxododecanoyl-[acp]. Decanoyl-[acp] + Malonyl-[acyl-carrier protein] <=> 3-Oxododecanoyl-[acp] + CO2 + Acyl-carrier protein (R04963, EC 2.3.1.179, 2.3.1.85). Catalysed by fatty acid synthase, animal type: 116299530; 3-oxoacyl-[acyl-carrier-protein] synthase II: 116299564.
Step 18: 3-Oxododecanoyl-[acp] => (3R)-3-Hydroxydodecanoyl-[acyl-carrier protein]. (3R)-3-Hydroxydodecanoyl-[acyl-carrier protein] + NADP+ <=> 3-Oxododecanoyl-[acp] + NADPH + H+ (R04964, EC 2.3.1.85, 1.1.1.-). Catalysed by fatty acid synthase, animal type: 116299530; carbonyl reductase 4 / 3-oxoacyl-[acyl-carrier protein] reductase beta subunit: 116308044.
Step 19: (3R)-3-Hydroxydodecanoyl-[acyl-carrier protein] => trans-Dodec-2-enoyl-[acp]. (3R)-3-Hydroxydodecanoyl-[acyl-carrier protein] <=> trans-Dodec-2-enoyl-[acp] + H2O (R04965, EC 2.3.1.85, 4.2.1.-). Catalysed by fatty acid synthase, animal type: 116299530; 3-hydroxyacyl-thioester dehydratase, animal type: 116299329.
Step 20: trans-Dodec-2-enoyl-[acp] => Dodecanoyl-[acyl-carrier protein]. Dodecanoyl-[acyl-carrier protein] + NADP+ <=> trans-Dodec-2-enoyl-[acp] + NADPH + H+ (R04725, EC 2.3.1.85, 1.3.1.-). Catalysed by fatty acid synthase, animal type: 116299530; mitochondrial enoyl-[acyl-carrier protein] reductase / trans-2-enoyl-CoA reductase: 116288041.
Step 21: Dodecanoyl-[acyl-carrier protein] + Malonyl-[acyl-carrier protein] => 3-Oxotetradecanoyl-[acp]. Dodecanoyl-[acyl-carrier protein] + Malonyl-[acyl-carrier protein] <=> 3-Oxotetradecanoyl-[acp] + CO2 + Acyl-carrier protein (R04726, EC 2.3.1.179, 2.3.1.85). Catalysed by fatty acid synthase, animal type: 116299530; 3-oxoacyl-[acyl-carrier-protein] synthase II: 116299564.
Step 22: 3-Oxotetradecanoyl-[acp] => (3R)-3-Hydroxytetradecanoyl-[acyl-carrier protein]. (3R)-3-Hydroxytetradecanoyl-[acyl-carrier protein] + NADP+ <=> 3-Oxotetradecanoyl-[acp] + NADPH + H+ (R04566, EC 2.3.1.85, 1.1.1.-). Catalysed by fatty acid synthase, animal type: 116299530; carbonyl reductase 4 / 3-oxoacyl-[acyl-carrier protein] reductase beta subunit: 116308044.
Step 23: (3R)-3-Hydroxytetradecanoyl-[acyl-carrier protein] => trans-Tetradec-2-enoyl-[acp]. (3R)-3-Hydroxytetradecanoyl-[acyl-carrier protein] <=> trans-Tetradec-2-enoyl-[acp] + H2O (R04568, EC 2.3.1.85, 4.2.1.-). Catalysed by fatty acid synthase, animal type: 116299530; 3-hydroxyacyl-thioester dehydratase, animal type: 116299329.
Step 24: trans-Tetradec-2-enoyl-[acp] => Tetradecanoyl-[acp]. Tetradecanoyl-[acp] + NADP+ <=> trans-Tetradec-2-enoyl-[acp] + NADPH + H+ (R04967, EC 2.3.1.85, 1.3.1.-). Catalysed by fatty acid synthase, animal type: 116299530; mitochondrial enoyl-[acyl-carrier protein] reductase / trans-2-enoyl-CoA reductase: 116288041.
Step 25: Tetradecanoyl-[acp] + Malonyl-[acyl-carrier protein] => 3-Oxohexadecanoyl-[acp]. Tetradecanoyl-[acp] + Malonyl-[acyl-carrier protein] <=> 3-Oxohexadecanoyl-[acp] + CO2 + Acyl-carrier protein (R04968, EC 2.3.1.179, 2.3.1.85). Catalysed by fatty acid synthase, animal type: 116299530; 3-oxoacyl-[acyl-carrier-protein] synthase II: 116299564.
Step 26: 3-Oxohexadecanoyl-[acp] => (3R)-3-Hydroxypalmitoyl-[acyl-carrier protein]. (3R)-3-Hydroxypalmitoyl-[acyl-carrier protein] + NADP+ <=> 3-Oxohexadecanoyl-[acp] + NADPH + H+ (R04543, EC 2.3.1.85, 1.1.1.-). Catalysed by fatty acid synthase, animal type: 116299530; carbonyl reductase 4 / 3-oxoacyl-[acyl-carrier protein] reductase beta subunit: 116308044.
Step 27: (3R)-3-Hydroxypalmitoyl-[acyl-carrier protein] => trans-Hexadec-2-enoyl-[acp]. (3R)-3-Hydroxypalmitoyl-[acyl-carrier protein] <=> trans-Hexadec-2-enoyl-[acp] + H2O (R04544, EC 2.3.1.85, 4.2.1.-). Catalysed by fatty acid synthase, animal type: 116299530; 3-hydroxyacyl-thioester dehydratase, animal type: 116299329.
Step 28: trans-Hexadec-2-enoyl-[acp] => Hexadecanoyl-[acp]. Hexadecanoyl-[acp] + NADP+ <=> trans-Hexadec-2-enoyl-[acp] + NADPH + H+ (R04970, EC 2.3.1.85, 1.3.1.-). Catalysed by fatty acid synthase, animal type: 116299530; mitochondrial enoyl-[acyl-carrier protein] reductase / trans-2-enoyl-CoA reductase: 116288041.

[beta-Oxidation (module M00087, complete in this genome)]
Step 1: Palmitoyl-CoA => trans-Hexadec-2-enoyl-CoA. Palmitoyl-CoA + FAD <=> trans-Hexadec-2-enoyl-CoA + FADH2 (R01279, EC 1.3.8.7, 1.3.8.9). Catalysed by acyl-CoA dehydrogenase: 116293802; very long chain acyl-CoA dehydrogenase: 116295518.
Step 2: trans-Hexadec-2-enoyl-CoA <=> (S)-3-Hydroxyhexadecanoyl-CoA. (S)-3-Hydroxyhexadecanoyl-CoA <=> trans-Hexadec-2-enoyl-CoA + H2O (R04738, EC 4.2.1.17). Catalysed by enoyl-CoA hydratase: 116298439; enoyl-CoA hydratase / long-chain 3-hydroxyacyl-CoA dehydrogenase: 116304116.
Step 3: (S)-3-Hydroxyhexadecanoyl-CoA <=> 3-Oxopalmitoyl-CoA. (S)-3-Hydroxyhexadecanoyl-CoA + NAD+ <=> 3-Oxopalmitoyl-CoA + NADH + H+ (R04737, EC 1.1.1.211, 1.1.1.35). Catalysed by 3-hydroxyacyl-CoA dehydrogenase: 116286492; enoyl-CoA hydratase / long-chain 3-hydroxyacyl-CoA dehydrogenase: 116304116.
Step 4: 3-Oxopalmitoyl-CoA <=> Tetradecanoyl-CoA + Acetyl-CoA. Tetradecanoyl-CoA + Acetyl-CoA <=> CoA + 3-Oxopalmitoyl-CoA (R03991, EC 2.3.1.16). Catalysed by acetyl-CoA acyltransferase 2: 116307168; acetyl-CoA acyltransferase: 116287320.
Step 5: Tetradecanoyl-CoA => trans-Tetradec-2-enoyl-CoA. Tetradecanoyl-CoA + FAD <=> trans-Tetradec-2-enoyl-CoA + FADH2 (R03990, EC 1.3.8.7, 1.3.8.9). Catalysed by acyl-CoA dehydrogenase: 116293802; very long chain acyl-CoA dehydrogenase: 116295518.
Step 6: trans-Tetradec-2-enoyl-CoA <=> (S)-3-Hydroxytetradecanoyl-CoA. (S)-3-Hydroxytetradecanoyl-CoA <=> trans-Tetradec-2-enoyl-CoA + H2O (R04740, EC 4.2.1.17). Catalysed by enoyl-CoA hydratase: 116298439; enoyl-CoA hydratase / long-chain 3-hydroxyacyl-CoA dehydrogenase: 116304116.
Step 7: (S)-3-Hydroxytetradecanoyl-CoA <=> 3-Oxotetradecanoyl-CoA. (S)-3-Hydroxytetradecanoyl-CoA + NAD+ <=> 3-Oxotetradecanoyl-CoA + NADH (R04739, EC 1.1.1.211, 1.1.1.35). Catalysed by 3-hydroxyacyl-CoA dehydrogenase: 116286492; enoyl-CoA hydratase / long-chain 3-hydroxyacyl-CoA dehydrogenase: 116304116.
Step 8: 3-Oxotetradecanoyl-CoA <=> Lauroyl-CoA + Acetyl-CoA. Lauroyl-CoA + Acetyl-CoA <=> CoA + 3-Oxotetradecanoyl-CoA (R03858, EC 2.3.1.16). Catalysed by acetyl-CoA acyltransferase 2: 116307168; acetyl-CoA acyltransferase: 116287320.
Step 9: Lauroyl-CoA => 2-trans-Dodecenoyl-CoA. Lauroyl-CoA + FAD <=> 2-trans-Dodecenoyl-CoA + FADH2 (R03857, EC 1.3.8.7). Catalysed by acyl-CoA dehydrogenase: 116293802.
Step 10: 2-trans-Dodecenoyl-CoA <=> (S)-3-Hydroxydodecanoyl-CoA. (S)-3-Hydroxydodecanoyl-CoA <=> 2-trans-Dodecenoyl-CoA + H2O (R04170, EC 4.2.1.17). Catalysed by enoyl-CoA hydratase: 116298439; enoyl-CoA hydratase / long-chain 3-hydroxyacyl-CoA dehydrogenase: 116304116.
Step 11: (S)-3-Hydroxydodecanoyl-CoA <=> 3-Oxododecanoyl-CoA. (S)-3-Hydroxydodecanoyl-CoA + NAD+ <=> 3-Oxododecanoyl-CoA + NADH + H+ (R04741, EC 1.1.1.211, 1.1.1.35). Catalysed by 3-hydroxyacyl-CoA dehydrogenase: 116286492; enoyl-CoA hydratase / long-chain 3-hydroxyacyl-CoA dehydrogenase: 116304116.
Step 12: 3-Oxododecanoyl-CoA <=> Decanoyl-CoA + Acetyl-CoA. Decanoyl-CoA + Acetyl-CoA <=> CoA + 3-Oxododecanoyl-CoA (R04742, EC 2.3.1.16). Catalysed by acetyl-CoA acyltransferase 2: 116307168; acetyl-CoA acyltransferase: 116287320.
Step 13: Decanoyl-CoA => trans-Dec-2-enoyl-CoA. Decanoyl-CoA + FAD <=> trans-Dec-2-enoyl-CoA + FADH2 (R04754, EC 1.3.8.7). Catalysed by acyl-CoA dehydrogenase: 116293802.
Step 14: trans-Dec-2-enoyl-CoA <=> (S)-Hydroxydecanoyl-CoA. (S)-Hydroxydecanoyl-CoA <=> trans-Dec-2-enoyl-CoA + H2O (R04744, EC 4.2.1.17). Catalysed by enoyl-CoA hydratase: 116298439; enoyl-CoA hydratase / long-chain 3-hydroxyacyl-CoA dehydrogenase: 116304116.
Step 15: (S)-Hydroxydecanoyl-CoA <=> 3-Oxodecanoyl-CoA. (S)-Hydroxydecanoyl-CoA + NAD+ <=> 3-Oxodecanoyl-CoA + NADH + H+ (R04743, EC 1.1.1.211, 1.1.1.35). Catalysed by 3-hydroxyacyl-CoA dehydrogenase: 116286492; enoyl-CoA hydratase / long-chain 3-hydroxyacyl-CoA dehydrogenase: 116304116.
Step 16: 3-Oxodecanoyl-CoA <=> Octanoyl-CoA + Acetyl-CoA. Octanoyl-CoA + Acetyl-CoA <=> CoA + 3-Oxodecanoyl-CoA (R03778, EC 2.3.1.16). Catalysed by acetyl-CoA acyltransferase 2: 116307168; acetyl-CoA acyltransferase: 116287320.
Step 17: Octanoyl-CoA => trans-Oct-2-enoyl-CoA. Octanoyl-CoA + FAD <=> trans-Oct-2-enoyl-CoA + FADH2 (R03777, EC 1.3.8.7). Catalysed by acyl-CoA dehydrogenase: 116293802.
Step 18: trans-Oct-2-enoyl-CoA <=> (S)-3-Hydroxyoctanoyl-CoA. (S)-3-Hydroxyoctanoyl-CoA <=> trans-Oct-2-enoyl-CoA + H2O (R04746, EC 4.2.1.17). Catalysed by enoyl-CoA hydratase: 116298439; enoyl-CoA hydratase / long-chain 3-hydroxyacyl-CoA dehydrogenase: 116304116.
Step 19: (S)-3-Hydroxyoctanoyl-CoA <=> 3-Oxooctanoyl-CoA. (S)-3-Hydroxyoctanoyl-CoA + NAD+ <=> 3-Oxooctanoyl-CoA + NADH + H+ (R04745, EC 1.1.1.211, 1.1.1.35). Catalysed by 3-hydroxyacyl-CoA dehydrogenase: 116286492; enoyl-CoA hydratase / long-chain 3-hydroxyacyl-CoA dehydrogenase: 116304116.
Step 20: 3-Oxooctanoyl-CoA <=> Hexanoyl-CoA + Acetyl-CoA. Hexanoyl-CoA + Acetyl-CoA <=> CoA + 3-Oxooctanoyl-CoA (R04747, EC 2.3.1.16). Catalysed by acetyl-CoA acyltransferase 2: 116307168; acetyl-CoA acyltransferase: 116287320.
Step 21: Hexanoyl-CoA => trans-Hex-2-enoyl-CoA. Hexanoyl-CoA + FAD <=> trans-Hex-2-enoyl-CoA + FADH2 (R04751, EC 1.3.8.1, 1.3.8.5, 1.3.8.7). Catalysed by butyryl-CoA dehydrogenase: 116288799; acyl-CoA dehydrogenase: 116293802; short-chain 2-methylacyl-CoA dehydrogenase: 116293762.
Step 22: trans-Hex-2-enoyl-CoA <=> (S)-Hydroxyhexanoyl-CoA. (S)-Hydroxyhexanoyl-CoA <=> trans-Hex-2-enoyl-CoA + H2O (R04749, EC 4.2.1.17). Catalysed by enoyl-CoA hydratase: 116298439; enoyl-CoA hydratase / long-chain 3-hydroxyacyl-CoA dehydrogenase: 116304116.
Step 23: (S)-Hydroxyhexanoyl-CoA <=> 3-Oxohexanoyl-CoA. (S)-Hydroxyhexanoyl-CoA + NAD+ <=> 3-Oxohexanoyl-CoA + NADH + H+ (R04748, EC 1.1.1.211, 1.1.1.35). Catalysed by 3-hydroxyacyl-CoA dehydrogenase: 116286492; enoyl-CoA hydratase / long-chain 3-hydroxyacyl-CoA dehydrogenase: 116304116.
Step 24: 3-Oxohexanoyl-CoA <=> Butanoyl-CoA + Acetyl-CoA. Acetyl-CoA + Butanoyl-CoA <=> CoA + 3-Oxohexanoyl-CoA (R01177, EC 2.3.1.16, 2.3.1.9). Catalysed by acetyl-CoA C-acetyltransferase: 116302882, 116304251; acetyl-CoA acyltransferase 2: 116307168; acetyl-CoA acyltransferase: 116287320.
Step 25: Butanoyl-CoA <=> Crotonoyl-CoA. Butanoyl-CoA + FAD <=> FADH2 + Crotonoyl-CoA (R01175, EC 1.3.8.1, 1.3.8.7). Catalysed by butyryl-CoA dehydrogenase: 116288799; acyl-CoA dehydrogenase: 116293802; short-chain 2-methylacyl-CoA dehydrogenase: 116293762.
Step 26: Crotonoyl-CoA <=> (S)-3-Hydroxybutanoyl-CoA. (S)-3-Hydroxybutanoyl-CoA <=> Crotonoyl-CoA + H2O (R03026, EC 4.2.1.17). Catalysed by enoyl-CoA hydratase: 116298439; enoyl-CoA hydratase / long-chain 3-hydroxyacyl-CoA dehydrogenase: 116304116.
Step 27: (S)-3-Hydroxybutanoyl-CoA <=> Acetoacetyl-CoA. (S)-3-Hydroxybutanoyl-CoA + NAD+ <=> Acetoacetyl-CoA + NADH + H+ (R01975, EC 1.1.1.35). Catalysed by 3-hydroxyacyl-CoA dehydrogenase: 116286492.
Step 28: Acetoacetyl-CoA <=> Acetyl-CoA. 2 Acetyl-CoA <=> CoA + Acetoacetyl-CoA (R00238, EC 2.3.1.16, 2.3.1.9). Catalysed by acetyl-CoA C-acetyltransferase: 116302882, 116304251; acetyl-CoA acyltransferase 2: 116307168; acetyl-CoA acyltransferase: 116287320.

[Fatty acid elongation in mitochondria (module M00085, complete in this genome)]
Step 1: Acyl-CoA + Acetyl-CoA => 3-Oxoacyl-CoA. Acyl-CoA + Acetyl-CoA <=> CoA + 3-Oxoacyl-CoA (R00391, EC 2.3.1.16). Catalysed by acetyl-CoA acyltransferase 2: 116307168; acetyl-CoA acyltransferase: 116287320.
Step 2: 3-Oxoacyl-CoA => (3S)-3-Hydroxyacyl-CoA. (3S)-3-Hydroxyacyl-CoA + NAD+ <=> 3-Oxoacyl-CoA + NADH + H+ (R01778, EC 1.1.1.211, 1.1.1.35). Catalysed by 3-hydroxyacyl-CoA dehydrogenase: 116286492; enoyl-CoA hydratase / long-chain 3-hydroxyacyl-CoA dehydrogenase: 116304116.
Step 3: (3S)-3-Hydroxyacyl-CoA => trans-2,3-Dehydroacyl-CoA. (3S)-3-Hydroxyacyl-CoA <=> trans-2,3-Dehydroacyl-CoA + H2O (R02685, EC 4.2.1.17). Catalysed by enoyl-CoA hydratase: 116298439; enoyl-CoA hydratase / long-chain 3-hydroxyacyl-CoA dehydrogenase: 116304116.
Step 4: trans-2,3-Dehydroacyl-CoA => Acyl-CoA. Acyl-CoA + NADP+ <=> trans-2,3-Dehydroacyl-CoA + NADPH + H+ (R07162, EC 1.3.1.38). Catalysed by mitochondrial enoyl-[acyl-carrier protein] reductase / trans-2-enoyl-CoA reductase: 116288041.
Step 5: From the substrate of step 1: Butanoyl-CoA + Acetyl-CoA <=> 3-Oxohexanoyl-CoA. Reaction R01177 (116302882, 116304251, 116307168, 116287320), as in step 24 of module M00087.
Step 6: 3-Oxohexanoyl-CoA <=> (S)-Hydroxyhexanoyl-CoA. Reaction R04748 (116286492, 116304116), as in step 23 of module M00087.
Step 7: (S)-Hydroxyhexanoyl-CoA <=> trans-Hex-2-enoyl-CoA. Reaction R04749 (116298439, 116304116), as in step 22 of module M00087.
Step 8: trans-Hex-2-enoyl-CoA => Hexanoyl-CoA. trans-Hex-2-enoyl-CoA + NADPH + H+ <=> Hexanoyl-CoA + NADP+ (R06985, EC 1.3.1.38). Catalysed by mitochondrial enoyl-[acyl-carrier protein] reductase / trans-2-enoyl-CoA reductase: 116288041.
Step 9: Hexanoyl-CoA + Acetyl-CoA <=> 3-Oxooctanoyl-CoA. Reaction R04747 (116307168, 116287320), as in step 20 of module M00087.
Step 10: 3-Oxooctanoyl-CoA <=> (S)-3-Hydroxyoctanoyl-CoA. Reaction R04745 (116286492, 116304116), as in step 19 of module M00087.
Step 11: (S)-3-Hydroxyoctanoyl-CoA <=> trans-Oct-2-enoyl-CoA. Reaction R04746 (116298439, 116304116), as in step 18 of module M00087.
Step 12: trans-Oct-2-enoyl-CoA => Octanoyl-CoA. Octanoyl-CoA + NADP+ <=> trans-Oct-2-enoyl-CoA + NADPH + H+ (R03776, EC 1.3.1.38). Catalysed by mitochondrial enoyl-[acyl-carrier protein] reductase / trans-2-enoyl-CoA reductase: 116288041.
Step 13: Octanoyl-CoA + Acetyl-CoA <=> 3-Oxodecanoyl-CoA. Reaction R03778 (116307168, 116287320), as in step 16 of module M00087.
Step 14: 3-Oxodecanoyl-CoA <=> (S)-Hydroxydecanoyl-CoA. Reaction R04743 (116286492, 116304116), as in step 15 of module M00087.
Step 15: (S)-Hydroxydecanoyl-CoA <=> trans-Dec-2-enoyl-CoA. Reaction R04744 (116298439, 116304116), as in step 14 of module M00087.
Step 16: trans-Dec-2-enoyl-CoA => Decanoyl-CoA. Decanoyl-CoA + NADP+ <=> trans-Dec-2-enoyl-CoA + NADPH + H+ (R04753, EC 1.3.1.38). Catalysed by mitochondrial enoyl-[acyl-carrier protein] reductase / trans-2-enoyl-CoA reductase: 116288041.
Step 17: Decanoyl-CoA + Acetyl-CoA <=> 3-Oxododecanoyl-CoA. Reaction R04742 (116307168, 116287320), as in step 12 of module M00087.
Step 18: 3-Oxododecanoyl-CoA <=> (S)-3-Hydroxydodecanoyl-CoA. Reaction R04741 (116286492, 116304116), as in step 11 of module M00087.
Step 19: (S)-3-Hydroxydodecanoyl-CoA <=> 2-trans-Dodecenoyl-CoA. Reaction R04170 (116298439, 116304116), as in step 10 of module M00087.
Step 20: 2-trans-Dodecenoyl-CoA => Lauroyl-CoA. Lauroyl-CoA + NADP+ <=> 2-trans-Dodecenoyl-CoA + NADPH + H+ (R03856, EC 1.3.1.38). Catalysed by mitochondrial enoyl-[acyl-carrier protein] reductase / trans-2-enoyl-CoA reductase: 116288041.
Step 21: Lauroyl-CoA + Acetyl-CoA <=> 3-Oxotetradecanoyl-CoA. Reaction R03858 (116307168, 116287320), as in step 8 of module M00087.
Step 22: 3-Oxotetradecanoyl-CoA <=> (S)-3-Hydroxytetradecanoyl-CoA. Reaction R04739 (116286492, 116304116), as in step 7 of module M00087.
Step 23: (S)-3-Hydroxytetradecanoyl-CoA <=> trans-Tetradec-2-enoyl-CoA. Reaction R04740 (116298439, 116304116), as in step 6 of module M00087.
Step 24: trans-Tetradec-2-enoyl-CoA => Tetradecanoyl-CoA. Tetradecanoyl-CoA + NADP+ <=> trans-Tetradec-2-enoyl-CoA + NADPH + H+ (R03989, EC 1.3.1.38). Catalysed by mitochondrial enoyl-[acyl-carrier protein] reductase / trans-2-enoyl-CoA reductase: 116288041.
Step 25: Tetradecanoyl-CoA + Acetyl-CoA <=> 3-Oxopalmitoyl-CoA. Reaction R03991 (116307168, 116287320), as in step 4 of module M00087.
Step 26: 3-Oxopalmitoyl-CoA <=> (S)-3-Hydroxyhexadecanoyl-CoA. Reaction R04737 (116286492, 116304116), as in step 3 of module M00087.
Step 27: (S)-3-Hydroxyhexadecanoyl-CoA <=> trans-Hexadec-2-enoyl-CoA. Reaction R04738 (116298439, 116304116), as in step 2 of module M00087.
Step 28: trans-Hexadec-2-enoyl-CoA => Palmitoyl-CoA. Palmitoyl-CoA + NADP+ <=> trans-Hexadec-2-enoyl-CoA + NADPH + H+ (R01278, EC 1.3.1.38). Catalysed by mitochondrial enoyl-[acyl-carrier protein] reductase / trans-2-enoyl-CoA reductase: 116288041.

[Fatty acid biosynthesis, initiation (module M00082, complete in this genome)]
Step 1: Acetyl-CoA => Malonyl-CoA. ATP + Acetyl-CoA + HCO3- <=> ADP + Orthophosphate + Malonyl-CoA (R00742, EC 6.4.1.2). Catalysed by acetyl-CoA carboxylase / biotin carboxylase 1: 116308041.
Step 2: Malonyl-CoA => Malonyl-[acyl-carrier protein]. Malonyl-CoA + Acyl-carrier protein <=> CoA + Malonyl-[acyl-carrier protein] (R01626, EC 2.3.1.39, 2.3.1.85). Catalysed by [acyl-carrier-protein] S-malonyltransferase: 116300612; fatty acid synthase, animal type: 116299530.
Step 3: From the substrate of step 1: Acetyl-CoA => Acetyl-[acyl-carrier protein]. Acetyl-CoA + Acyl-carrier protein <=> CoA + Acetyl-[acyl-carrier protein] (R01624, EC 2.3.1.85). Catalysed by fatty acid synthase, animal type: 116299530.
Step 4: Acetyl-[acyl-carrier protein] + Malonyl-[acyl-carrier protein] => Acetoacetyl-[acp]. Reaction R04355 (116299530, 116299564), as in step 1 of module M00083.

[beta-Oxidation, peroxisome, VLCFA (module M00861, partly present)]
Step 1: (6Z,9Z,12Z,15Z,18Z,21Z)-Tetracosahexaenoyl-CoA => (2E,6Z,9Z,12Z,15Z,18Z,21Z)-Tetracosaheptaenoyl-CoA. Reaction R07934. No gene is listed for this step.
Step 2: (2E,6Z,9Z,12Z,15Z,18Z,21Z)-Tetracosaheptaenoyl-CoA => (3R,6Z,9Z,12Z,15Z,18Z,21Z)-3-Hydroxytetracosahexaenoyl-CoA. (3R,6Z,9Z,12Z,15Z,18Z,21Z)-3-Hydroxytetracosahexaenoyl-CoA <=> (2E,6Z,9Z,12Z,15Z,18Z,21Z)-Tetracosaheptaenoyl-CoA + H2O (R07935, EC 4.2.1.119). Catalysed by (3R)-3-hydroxyacyl-CoA dehydrogenase / 3a,7a,12a-trihydroxy-5b-cholest-24-enoyl-CoA hydratase / enoyl-CoA hydratase 2: 116294223.
Step 3: (3R,6Z,9Z,12Z,15Z,18Z,21Z)-3-Hydroxytetracosahexaenoyl-CoA => (6Z,9Z,12Z,15Z,18Z,21Z)-3-Oxotetracosahexaenoyl-CoA. (3R,6Z,9Z,12Z,15Z,18Z,21Z)-3-Hydroxytetracosahexaenoyl-CoA + NAD+ <=> (6Z,9Z,12Z,15Z,18Z,21Z)-3-Oxotetracosahexaenoyl-CoA + NADH + H+ (R07936, EC 1.1.1.-). Catalysed by (3R)-3-hydroxyacyl-CoA dehydrogenase / 3a,7a,12a-trihydroxy-5b-cholest-24-enoyl-CoA hydratase / enoyl-CoA hydratase 2: 116294223.
Step 4: (6Z,9Z,12Z,15Z,18Z,21Z)-3-Oxotetracosahexaenoyl-CoA => (4Z,7Z,10Z,13Z,16Z,19Z)-Docosahexaenoyl-CoA. (4Z,7Z,10Z,13Z,16Z,19Z)-Docosahexaenoyl-CoA + Acetyl-CoA <=> CoA + (6Z,9Z,12Z,15Z,18Z,21Z)-3-Oxotetracosahexaenoyl-CoA (R07937, EC 2.3.1.176). Catalysed by sterol carrier protein 2: 116302101, 116302758.
Step 5: New starting compound: (6Z,9Z,12Z,15Z,18Z)-Tetracosapentaenoyl-CoA => (2E,6Z,9Z,12Z,15Z,18Z)-Tetracosahexaenoyl-CoA. Reaction R07950. No gene is listed for this step.
Step 6: (2E,6Z,9Z,12Z,15Z,18Z)-Tetracosahexaenoyl-CoA => (3R,6Z,9Z,12Z,15Z,18Z)-3-Hydroxytetracosapentaenoyl-CoA. (3R,6Z,9Z,12Z,15Z,18Z)-3-Hydroxytetracosapentaenoyl-CoA <=> (2E,6Z,9Z,12Z,15Z,18Z)-Tetracosahexaenoyl-CoA + H2O (R07951, EC 4.2.1.119). Catalysed by (3R)-3-hydroxyacyl-CoA dehydrogenase / 3a,7a,12a-trihydroxy-5b-cholest-24-enoyl-CoA hydratase / enoyl-CoA hydratase 2: 116294223.
Step 7: (3R,6Z,9Z,12Z,15Z,18Z)-3-Hydroxytetracosapentaenoyl-CoA => (6Z,9Z,12Z,15Z,18Z)-3-Oxotetracosapentaenoyl-CoA. (3R,6Z,9Z,12Z,15Z,18Z)-3-Hydroxytetracosapentaenoyl-CoA + NAD+ <=> (6Z,9Z,12Z,15Z,18Z)-3-Oxotetracosapentaenoyl-CoA + NADH + H+ (R07952, EC 1.1.1.-). Catalysed by (3R)-3-hydroxyacyl-CoA dehydrogenase / 3a,7a,12a-trihydroxy-5b-cholest-24-enoyl-CoA hydratase / enoyl-CoA hydratase 2: 116294223.
Step 8: (6Z,9Z,12Z,15Z,18Z)-3-Oxotetracosapentaenoyl-CoA => (4Z,7Z,10Z,13Z,16Z)-Docosapentaenoyl-CoA. (4Z,7Z,10Z,13Z,16Z)-Docosapentaenoyl-CoA + Acetyl-CoA <=> CoA + (6Z,9Z,12Z,15Z,18Z)-3-Oxotetracosapentaenoyl-CoA (R07953, EC 2.3.1.176). Catalysed by sterol carrier protein 2: 116302101, 116302758.

[Further reactions]
- Hexadecanoic acid => Palmitoyl-CoA. ATP + Hexadecanoic acid + CoA <=> AMP + Palmitoyl-CoA + Diphosphate (R01280, EC 6.2.1.3). Catalysed by long-chain-fatty-acid---CoA ligase: 116286487, 116286490, 116286491, 116286501, 116300300; long-chain-fatty-acid---CoA ligase: 116305859, 116307493.
- Hexadecanoyl-[acp] => Hexadecanoic acid. Hexadecanoyl-[acp] + H2O <=> Acyl-carrier protein + Hexadecanoic acid (R01706, EC 2.3.1.85). Catalysed by fatty acid synthase, animal type: 116299530.
- Hexadecanoyl-[acp] => 3-Oxostearoyl-[acp]. Hexadecanoyl-[acp] + Malonyl-[acyl-carrier protein] <=> 3-Oxostearoyl-[acp] + Acyl-carrier protein + CO2 (R07762, EC 2.3.1.179). Catalysed by 3-oxoacyl-[acyl-carrier-protein] synthase II: 116299564.
- Palmitoyl-CoA => Hexadecanoic acid. Palmitoyl-CoA + H2O <=> CoA + Hexadecanoic acid (R01274, EC 3.1.2.22). Catalysed by palmitoyl-protein thioesterase: 116290473, 116291267, 116291306.
- 3-Oxostearoyl-CoA => 3-Hydroxyoctadecanoyl-CoA. 3-Oxostearoyl-CoA + NADPH + H+ <=> 3-Hydroxyoctadecanoyl-CoA + NADP+ (R07759, EC 1.1.1.330). Catalysed by 17beta-estradiol 17-dehydrogenase / very-long-chain 3-oxoacyl-CoA reductase: 116298883.
- 3-Hydroxyoctadecanoyl-CoA => (2E)-Octadecenoyl-CoA. 3-Hydroxyoctadecanoyl-CoA <=> (2E)-Octadecenoyl-CoA + H2O (R07760, EC 4.2.1.134). Catalysed by very-long-chain (3R)-3-hydroxyacyl-CoA dehydratase: 116300097, 116302559.
- (2E)-Octadecenoyl-CoA => Stearoyl-CoA. (2E)-Octadecenoyl-CoA + NADPH + H+ <=> Stearoyl-CoA + NADP+ (R07761, EC 1.3.1.93). Catalysed by very-long-chain enoyl-CoA reductase: 116291763.
- Links Stearoyl-CoA and Oleoyl-CoA. Stearoyl-CoA + 2 Ferrocytochrome b5 + Oxygen + 2 H+ <=> Oleoyl-CoA + 2 Ferricytochrome b5 + 2 H2O (R02222, EC 1.14.19.1). Catalysed by stearoyl-CoA desaturase (Delta-9 desaturase): 116300347, 116300348.
- Links Oleoyl-CoA and Linoleoyl-CoA. Oleoyl-CoA + 2 Ferrocytochrome b5 + Oxygen + 2 H+ <=> Linoleoyl-CoA + 2 Ferricytochrome b5 + 2 H2O (R11043, EC 1.14.19.6). Catalysed by omega-6 fatty acid desaturase / acyl-lipid omega-6 desaturase (Delta-12 desaturase): 116303763.
- L-Palmitoylcarnitine => Palmitoyl-CoA. Palmitoyl-CoA + L-Carnitine <=> CoA + L-Palmitoylcarnitine (R01923, EC 2.3.1.21). Catalysed by carnitine O-palmitoyltransferase 1, liver isoform: 116293430; carnitine O-palmitoyltransferase 2: 116303285.
- Malonate => Malonyl-CoA. ATP + Malonate + CoA <=> AMP + Diphosphate + Malonyl-CoA (R12300, EC 6.2.1.76, 6.2.1.-). Catalysed by malonyl-CoA/methylmalonyl-CoA synthetase: 116286866.

[Other genes on the map]
- 116305055: elongation of very long chain fatty acids protein 1-like [K10247; EC 2.3.1.199]
- 116304036: elongation of very long chain fatty acids protein 4-like [K10249; EC 2.3.1.199]
- 116304037: elongation of very long chain fatty acids protein 4-like isoform X1 [K10249; EC 2.3.1.199]
- 116305053: elongation of very long chain fatty acids protein 5-like [K10249; EC 2.3.1.199]
- 116304234: estradiol 17-beta-dehydrogenase 8-like [K13370; EC 1.1.1.62, 1.1.1.239]

[Modules complete in this genome]
- beta-Oxidation, acyl-CoA synthesis (M00086)
- Fatty acid elongation in endoplasmic reticulum (M00415)
- Fatty acid biosynthesis, initiation (M00082)
- Fatty acid biosynthesis, elongation (M00083)
- Fatty acid elongation in mitochondria (M00085)
- beta-Oxidation (M00087)
- Fatty acid biosynthesis in mitochondria, animals (M00873)
